Rectum.out.p_ctg.gfa.seq.fa.len.circular.fa.121 (ParkinsonLab/ChickenGIT_modeling): thiazole component of thiamine diphosphate biosynthesis I
Organism: an organism or community that the file does not name
3 reactions and 2 genes.

1. 1-Deoxy-D-xylulose-5-phosphate pyruvate-lyase (carboxylating) (rxn03909_c0), EC 2.2.1.7, 4.1.3.37
   H+ + Pyruvate + Glyceraldehyde3-phosphate => CO2 + 1-deoxy-D-xylulose5-phosphate  (cytosol)
   Genes: Rectum_out_p_ctg_gfa_seq_fa_len_circular_865079_863217
   KEGG R05636; MetaNetX MNXR97831

2. RXN-9787 (rxn25837_c0), EC 2.8.1.7
   L-Cysteine + a [ThiI sulfur-carrier protein]-L-cysteine => L-Alanine + a ThiI persulfide  (cytosol)
   Genes: Rectum_out_p_ctg_gfa_seq_fa_len_circular_1666126_1667169

3. RXN-9788 (rxn25838_c0), EC 2.8.1.7
   2 Reducedferredoxin + a ThiI persulfide + Adenylated-ThiS-Proteins => AMP + 2 Oxidizedferredoxin + a [ThiI sulfur-carrier protein]-L-cysteine + C-terminal Gly-NH-CH(2)-C(O)SH residue  (cytosol)
   Genes: Rectum_out_p_ctg_gfa_seq_fa_len_circular_1666126_1667169

Genes: Rectum_out_p_ctg_gfa_seq_fa_len_circular_865079_863217, Rectum_out_p_ctg_gfa_seq_fa_len_circular_1666126_1667169